Fatty Acid Degradation in Bacillus subtilis subsp. subtilis str. 168
Subsystem of xh1_transposed_filled_constrained (YahyaFarooqi/AntiGEM), a genome-scale metabolic model of Bacillus subtilis subsp. subtilis str. 168. It holds 5 reactions and 9 genes.
The model file names no subsystems; reactions are grouped by the subsystem or pathway that their identifiers have in BiGG, VMH, KEGG or MetaCyc, so a group may be only a fragment of its pathway.

1. Acyl-CoA dehydrogenase (hexanoyl-CoA), EC 1.3.1.44
   H+ + Trans-Hex-2-enoyl-CoA + NADH ⇌ Hexanoyl-CoA (n-C6:0CoA) + NAD+  (cytosol)
   Genes: acdA or mmgC
   MetaNetX MNXR95308

2. Acyl-CoA dehydrogenase (butanoyl-CoA), EC 1.3.1.44, 1.3.99.2, 1.3.1.9
   Crotonoyl-CoA + H+ + NADH ⇌ Butanoyl-CoA + NAD+  (cytosol)
   Genes: fadE or mmgC or acdA or ldeJ or ydbM
   KEGG R01171; MetaNetX MNXR95305

3. Acyl-CoA dehydrogenase (octanoyl-CoA), EC 1.3.99.3
   NAD+ + Octanoyl-CoA (n-C8:0CoA) ⇌ H+ + NADH + Trans-Oct-2-enoyl-CoA  (cytosol)
   Genes: mmgC or acdA
   MetaNetX MNXR95310

4. Acyl-CoA dehydrogenase (tetradecanoyl-CoA), EC 1.3.99.3
   NAD+ + Tetradecanoyl-CoA (n-C14:0CoA) ⇌ H+ + NADH + Trans-Tetradec-2-enoyl-CoA  (cytosol)
   Genes: acdA or mmgC
   MetaNetX MNXR95315

5. Fatty acid  CoA ligase  octadecanoate, EC 6.2.1.3
   ATP + CoA + Octadecanoate (n-C18:0) ⇌ AMP + Diphosphate + Stearyl CoA n C180CoA  (cytosol)
   Genes: lcfB or yhfT or ldeI or lcfA
   Rhea 33618, 33616; MetaNetX MNXR99164

Genes: acdA, mmgC, fadE, ldeJ, ydbM, lcfB, yhfT, ldeI, lcfA